ARA (lmarmiesse/TIMViz): glycine cleavage
Organism: Arabidopsis thaliana
3 reactions and 17 genes.

reaction | equation | compartment | EC | gene rule | PMID
RXN_8629: dihydrolipoyl dehydrogenase | a [glycine-cleavage complex H protein] N6-dihydrolipoyl-L-lysine + NAD+ => H+ + a [glycine-cleavage complex H protein] N6-lipoyl-L-lysine + NADH | cytosol | 1.8.1.4 | GQT-928 or GDCH or AT2G35120 or GQT-1325 or GQT-1653 or GQT-2043 or GQT-2079 or LPD1 or mtLPD1 or AT4G16155 or mtLPD2 | -
GCVP_RXN: GCVP-RXN | a [glycine-cleavage complex H protein] N6-lipoyl-L-lysine + glycine => a [glycine-cleavage complex H protein] N6-aminomethyldihydrolipoyl-L-lysine + CO2 | cytosol | 1.4.4.2 | GLDP2 or GLDP1 or GQT-949 or AT2G35120 or GDCH or GQT-928 or GDCH or AT2G35120 | -
GCVT_RXN: GCVT-RXN | tetrahydrofolate + a [glycine-cleavage complex H protein] N6-aminomethyldihydrolipoyl-L-lysine => ammonia + a [glycine-cleavage complex H protein] N6-dihydrolipoyl-L-lysine + 5,10-methylenetetrahydrofolate | cytosol | 2.1.2.10 | AT1G11860 or GQT-2333 or GQT-2332 or GQT-928 or GDCH or AT2G35120 | -